Gut microbiome atlas model msp_0538: Cysteine and methionine metabolism
Organism: Phascolarctobacterium succinatutens (metagenomic species pangenome msp_0538)
30 reactions.
The model file names no subsystems; reactions are grouped by the subsystem or pathway that their identifiers have in BiGG, VMH, KEGG or MetaCyc, so a group may be only a fragment of its pathway.

1. serine O-acetyltransferase (rxn00423), EC 2.3.1.30
   Acetyl-CoA + L-Serine → CoA + O-Acetyl-L-serine  (cytosol)

2. O3-Acetyl-L-serine acetate-lyase (adding hydrogen sulfide) (rxn00649), EC 2.5.1.47, 2.5.1.65, 4.2.99.8
   H2S + O-Acetyl-L-serine → Acetate + H+ + L-Cysteine  (cytosol)

3. O-Acetyl-L-homoserine succinate-lyase (adding cysteine) (rxn02302), EC 2.5.1.49, 4.2.99.9
   L-Cysteine + O-Acetyl-L-homoserine ⇌ Acetate + Cystathionine  (cytosol)

4. L-Cysteine L-homocysteine-lyase (deaminating) (rxn00566), EC 4.1.99.1, 4.4.1.1, 4.4.1.8
   H2O + L-Cysteine → NH3 + Pyruvate + H2S  (cytosol)

5. L-Cystine Lysteine-lyase (deaminating) (rxn01735), EC 4.4.1.1, 4.4.1.8
   H2O + L-Cystine ⇌ NH3 + Pyruvate + Thiocysteine  (cytosol)

6. O-Succinyl-L-homoserine succinate-lyase (adding cysteine) (rxn05957), EC 2.5.1.48, 4.2.99.9, 2.5.1.-
   H2S + O-Succinyl-L-homoserine → Succinate + H+ + Homocysteine  (cytosol)

7. S-Adenosyl-L-homocysteine hydrolase (rxn00141), EC 3.3.1.1
   Adenosine + Homocysteine → H2O + S-Adenosyl-homocysteine  (cytosol)

8. S-Adenosyl-L-homocysteine homocysteinylribohydrolase (rxn00143), EC 3.2.2.9
   H2O + S-Adenosyl-homocysteine ⇌ Adenine + S-Ribosylhomocysteine  (cytosol)

9. 5'-Methylthioadenosine:orthophosphate (rxn01022), EC 2.4.2.28
   Phosphate + H+ + 5-Methylthioadenosine ⇌ Adenine + methylthioribose-1-phosphate  (cytosol)

10. 5-Methylthio-5-deoxy-D-ribose-1-phosphate ketol-isomerase (rxn03057), EC 5.3.1.23
   methylthioribose-1-phosphate ⇌ methylthioribulose-1-phosphate  (cytosol)

11. 5-Methyltetrahydrofolate:L-homocysteine S-methyltransferase (rxn00693), EC 2.1.1.13, 2.1.1.14
   5-Methyltetrahydrofolate + Homocysteine → L-Methionine + Tetrahydrofolate  (cytosol)

12. ATP:L-methione S-adenosyltransferase (rxn00126), EC 2.5.1.6
   H2O + ATP + L-Methionine ⇌ Phosphate + PPi + S-Adenosyl-L-methionine  (cytosol)

13. S-Adenosyl-L-methionine carboxy-lyase (rxn00127), EC 4.1.1.50
   S-Adenosyl-L-methionine + H+ → CO2 + S-Adenosylmethioninamine  (cytosol)

14. S-Adenosylmethioninamine:putrescine 3-aminopropyltransferase (rxn01406), EC 2.5.1.16
   Putrescine + S-Adenosylmethioninamine → H+ + 5-Methylthioadenosine + Spermidine  (cytosol)

15. S-Adenosylmethioninamine:putrescine 3-aminopropyltransferase (rxn02061), EC 2.5.1.16, 2.5.1.22
   Spermidine + S-Adenosylmethioninamine → H+ + 5-Methylthioadenosine + Spermine  (cytosol)

16. S-Adenosyl-L-methionine:DNA (cytosine-5-)-methyltransferase (rxn06799), EC 2.1.1.37
   S-Adenosyl-L-methionine + DNA cytosine → S-Adenosyl-homocysteine + H+ + DNA 5-methylcytosine  (cytosol)

17. L-Methionine methanethiol-lyase (deaminating) (rxn00456), EC 4.4.1.11
   H2O + L-Methionine ⇌ NH3 + 2-Oxobutyrate + MTTL  (cytosol)

18. 2-keto-4-methylthiobutyrate transamination (rxn05108), EC 2.6.1.5, 2.6.1.57
   L-Glutamate + 4-methylthio 2-oxobutyrate ⇌ 2-Oxoglutarate + L-Methionine  (cytosol)

19. L-Cysteine:2-oxoglutarate aminotransferase (rxn00647), EC 2.6.1.3, 2.6.1.1
   2-Oxoglutarate + L-Cysteine ⇌ L-Glutamate + Mercaptopyruvate  (cytosol)

20. L-Cysteate:2-oxoglutarate aminotransferase (rxn01757), EC 2.6.1.1
   2-Oxoglutarate + L-Cysteate ⇌ L-Glutamate + 3-Sulfopyruvate  (cytosol)

21. 3-Sulfino-L-alanine:2-oxoglutarate aminotransferase (rxn01906), EC 2.6.1.1
   L-Glutamate + 3-Sulfinopyruvate → 2-Oxoglutarate + 3-Sulfinoalanine  (cytosol)

22. (R)-2-Hydroxyacid:NAD+ oxidoreductase (rxn03963), EC 1.1.1.272
   NADH + H+ + 3-Sulfopyruvate → NAD + (S)-3-Sulfolactate  (cytosol)

23. (R)-2-hydroxyacid:NAD+ oxidoreductase (rxn04934), EC 1.1.1.272
   NADH + H+ + 3-Sulfopyruvate → NAD + (2R)-3-Sulfolactate  (cytosol)

24. 3-Mercaptolactate:NAD+ oxidoreductase (rxn02228), EC 1.1.1.27
   NADH + H+ + Mercaptopyruvate → NAD + 3-Mercaptolactate  (cytosol)

25. L-Cysteine:oxygen oxidoreductase (rxn00645), EC 1.13.11.20
   O2 + L-Cysteine → H+ + 3-Sulfinoalanine  (cytosol)

26. L-Serine hydro-lyase (deaminating) (rxn00426), EC 4.3.1.17
   L-Serine ⇌ H2O + Dehydroalanine  (cytosol)

27. O-Succinyl-L-homoserine succinate-lyase (adding cysteine) (rxn00740), EC 2.5.1.48, 4.2.99.9
   H2O + O-Succinyl-L-homoserine → NH3 + Succinate + H+ + 2-Oxobutyrate  (cytosol)

28. D-Cysteine sulfide-lyase (deaminating) (rxn01365), EC 4.4.1.15
   H2O + D-Cysteine → NH3 + Pyruvate + H2S  (cytosol)

29. ATP:S5-methyl-5-thio-D-ribose 1-phosphotransferase (rxn02894), EC 2.7.1.100
   ATP + 5-Methylthio-D-ribose → ADP + methylthioribose-1-phosphate  (cytosol)

30. L-cysteate bisulfite-lyase (deaminating) (rxn07450), EC 4.4.1.25
   H2O + L-Cysteate → NH3 + Pyruvate + Sulfite  (cytosol)